One subsystem of AGORA2 Corynebacterium kroppenstedtii DSM 44385, a genome-scale metabolic model of Corynebacterium kroppenstedtii DSM 44385, version 2.01: 5 reactions and 5 genes.

- Cytidine + H2O + H+ -> Ammonium + Uridine in the cytosol. Cytidine Deaminase (EC 3.5.4.5), encoded by g.2752.peg.195 or g.2752.peg.345.
- dCTP + 2 H2O -> dUMP + Ammonium + Diphosphate in the cytosol. dCTP aminohydrolase (dUMP-forming), encoded by g.2752.peg.195.
- Deoxycytidine + H2O + H+ -> Deoxyuridine + Ammonium in the cytosol. Deoxycytidine Deaminase (EC 3.5.4.5), encoded by g.2752.peg.195 or g.2752.peg.345.
- dUTP + H2O -> dUMP + H+ + Diphosphate in the cytosol. DUTP Diphosphatase (EC 3.6.1.-, 3.6.1.23, 3.6.1.9), encoded by g.2752.peg.857 or g.2752.peg.2191.
- phosphate + Thymidine <-> 2-Deoxy-D-ribose 1-phosphate + Thymine in the cytosol. Thymidine Phosphorylase (EC 2.4.2.2, 2.4.2.4), encoded by g.2752.peg.104.

Genes: g.2752.peg.195, g.2752.peg.345, g.2752.peg.857, g.2752.peg.2191, g.2752.peg.104

Subsystem: Pyrimidine catabolism